Reactions with no subsystem in Thermotoga maritima MSB8
Subsystem of Result_T_maritima_iTZ479 (ankueken/SCC), a genome-scale metabolic model of Thermotoga maritima MSB8. It holds 1 reaction.

reaction | equation | compartment | EC | gene rule | PMID
BiomassEcoli_TM: Biomass Thermotoga - values taken from iJR904 | 0.05 5-Methyltetrahydrofolate + 0.003495 Thermotoga maritima glycolipid 1 + 0.003495 Thermotoga maritima glycolipid 2 + 5e-05 Acetyl-CoA + 0.488 L-Alanine + 0.001 AMP + 0.281 L-Arginine + 0.458 L-Aspartate + 45.7318 ATP + 6e-06 CoA + 0.126 CTP + 0.087 L-Cysteine + 0.0247 dATP + 0.0254 dCTP + 0.0254 dGTP + 0.001398 13,14-Dimethyloctacosanedioic acid ACP (C30:0 ACP) + 0.001398 15,16-Dimethyltriacontanedioic acid ACP (C32:0 ACP) + 0.0247 dTTP + 1e-05 FAD + 0.25 L-Glutamine + 0.25 L-Glutamate + 0.582 Glycine + 0.154 Glycogen + 0.203 GTP + 45.5608 H2O + 0.09 L-Histidine + 0.276 L-Isoleucine + 0.428 L-Leucine + 0.326 L-Lysine + 0.146 L-Methionine + 0.00215 NAD+ + 5e-05 NADH + 0.00013 NADP+ + 0.0004 NADPH + 0.001398 1,2-dihexadecanoyl-sn-glycerol 3-phosphate + 0.0276 Peptidoglycan subunit of Thermotoga maritima + 0.001398 Phosphatidylglycerophosphate (dihexadecanoyl, n-C16:0) + 0.176 L-Phenylalanine + 0.21 L-Proline + 0.035 Putrescine + 0.205 L-Serine + 0.007 Spermidine + 3e-06 Succinyl-CoA + 0.241 L-Threonine + 0.054 L-Tryptophan + 0.131 L-Tyrosine + 0.001398 Undecaprenyl diphosphate + 0.136 UTP + 0.402 L-Valine -> 45.5608 ADP + 45.5603 H+ + 45.5628 Phosphate + 0.7302 Diphosphate | cytosol | - | - | -